Pathway: Biosynthesis of secondary metabolites - Stenotrophomonas pavanii (part 2 of 2)
KEGG pathway spaq01110
Organism: Stenotrophomonas pavanii (Prokaryotes > Bacteria > other Gammaproteobacteria > Stenotrophomonas)
The steps and any description are KEGG's general ones. This genome's genes are matched to them by orthology.
Only part of this genome's gene assignments is listed here.

Further reactions:
- trans,trans-Farnesyl diphosphate <=> all-trans-Octaprenyl diphosphate. trans,trans-Farnesyl diphosphate + 5 Isopentenyl diphosphate <=> all-trans-Octaprenyl diphosphate + 5 Diphosphate (R09248, EC 2.5.1.90). Catalysed by octaprenyl-diphosphate synthase: STNY_R11380.
- Acyl-carrier protein + Malonyl-CoA <=> Malonyl-[acyl-carrier protein]. Malonyl-CoA + Acyl-carrier protein <=> CoA + Malonyl-[acyl-carrier protein] (R01626, EC 2.3.1.39). Catalysed by [acyl-carrier-protein] S-malonyltransferase: fabD (STNY_R09960), mdcH (STNY_R11940).
- Acetyl-CoA <=> Malonyl-CoA. ATP + Acetyl-CoA + HCO3- <=> ADP + Orthophosphate + Malonyl-CoA (R00742, EC 6.4.1.2). Catalysed by acetyl-CoA carboxylase, biotin carboxylase subunit: accC (STNY_R38430); acetyl-CoA carboxylase carboxyl transferase subunit alpha: STNY_R13690; acetyl-CoA carboxylase carboxyl transferase subunit beta: STNY_R30220; acetyl-CoA carboxylase biotin carboxyl carrier protein: STNY_R38420.
- Acetate <=> Acetyl-CoA. ATP + Acetate + CoA <=> AMP + Diphosphate + Acetyl-CoA (R00235, EC 6.2.1.1). Catalysed by acetyl-CoA synthetase: acs (STNY_R41600).
- cis-beta-D-Glucosyl-2-hydroxycinnamate <=> cis-2-Hydroxycinnamate. cis-beta-D-Glucosyl-2-hydroxycinnamate + H2O <=> cis-2-Hydroxycinnamate + D-Glucose (R04998, EC 3.2.1.21). Catalysed by beta-glucosidase: STNY_R22470.
- Malonyl-CoA <=> Dodecanoyl-[acyl-carrier protein]. Malonyl-CoA + Acetyl-CoA <=> Dodecanoyl-[acyl-carrier protein] (R11671). Catalysed by 3-oxoacyl-[acyl-carrier protein] reductase: fabG (STNY_R09970); [acyl-carrier-protein] S-malonyltransferase: fabD, mdcH.
- Pyruvate <=> Phosphoenolpyruvate. ATP + Pyruvate + H2O <=> AMP + Phosphoenolpyruvate + Orthophosphate (R00199, EC 2.7.9.2). Catalysed by pyruvate, water dikinase: ppsA (STNY_R26680).
- Pyruvate <=> Phosphoenolpyruvate. ATP + Pyruvate <=> ADP + Phosphoenolpyruvate (R00200, EC 2.7.1.40). Catalysed by pyruvate kinase: pyk (STNY_R34270).
- Pyruvate <=> Acetyl-CoA. Pyruvate + CoA + NAD+ <=> Acetyl-CoA + CO2 + NADH + H+ (R00209, EC 1.2.1.104). Catalysed by pyruvate dehydrogenase E1 component: aceE (STNY_R04340), aceE (STNY_R16050); dihydrolipoyl dehydrogenase: lpdA; pyruvate dehydrogenase E2 component (dihydrolipoyllysine-residue acetyltransferase): aceF (STNY_R37360).
- Dimethylallyl diphosphate <=> tRNA containing 6-isopentenyladenosine. Dimethylallyl diphosphate + tRNA adenine <=> Diphosphate + tRNA containing 6-isopentenyladenosine (R01122, EC 2.5.1.75). Catalysed by tRNA dimethylallyltransferase: miaA (STNY_R15920).
- Dimethylallyl diphosphate <=> 1-Hydroxy-2-methyl-2-butenyl 4-diphosphate. Dimethylallyl diphosphate + 2 Oxidized ferredoxin + H2O <=> 1-Hydroxy-2-methyl-2-butenyl 4-diphosphate + 2 Reduced ferredoxin + 2 H+ (R08210, EC 1.17.7.4). Catalysed by 4-hydroxy-3-methylbut-2-en-1-yl diphosphate reductase: ispH.
- Menaquinone <=> Menaquinol. Menaquinone + H+ + NADH <=> Menaquinol + NAD+ (R02964, EC 1.6.5.2). Catalysed by NAD(P)H dehydrogenase (quinone): wrbA (STNY_R07790).
- Isochorismate <=> (2S,3S)-2,3-Dihydro-2,3-dihydroxybenzoate. Isochorismate + H2O <=> (2S,3S)-2,3-Dihydro-2,3-dihydroxybenzoate + Pyruvate (R03037, EC 3.3.2.1). Catalysed by bifunctional isochorismate lyase / aryl carrier protein: STNY_R24740.
- 2,3-Dihydroxybenzoate <=> Enterochelin. 6 ATP + 3 2,3-Dihydroxybenzoate + 3 L-Serine <=> Enterochelin + 6 AMP + 6 Diphosphate (R07644, EC 6.3.2.14). Catalysed by bifunctional isochorismate lyase / aryl carrier protein: STNY_R24740.
- Phylloquinol <=> Phylloquinone. Phylloquinone + NADH + H+ <=> Phylloquinol + NAD+ (R03816, EC 1.6.5.2). Catalysed by NAD(P)H dehydrogenase (quinone): wrbA.
- L-Valine <=> 3-Methyl-2-oxobutanoic acid. L-Valine + H2O + NAD+ <=> 3-Methyl-2-oxobutanoic acid + Ammonia + NADH + H+ (R01434, EC 1.4.1.9). Catalysed by leucine dehydrogenase: STNY_R31260.
- L-Isoleucine <=> (S)-3-Methyl-2-oxopentanoic acid. L-Isoleucine + NAD+ + H2O <=> (S)-3-Methyl-2-oxopentanoic acid + Ammonia + NADH + H+ (R02196, EC 1.4.1.9). Catalysed by leucine dehydrogenase: STNY_R31260.
- 2-Oxoglutarate <=> Succinyl-CoA. 2-Oxoglutarate + CoA + NAD+ <=> Succinyl-CoA + CO2 + NADH + H+ (R08549, EC 1.2.1.105). Catalysed by 2-oxoglutarate dehydrogenase E1 component: STNY_R28190; dihydrolipoyl dehydrogenase: lpdA; 2-oxoglutarate dehydrogenase E2 component (dihydrolipoamide succinyltransferase): sucB (STNY_R28200).
- L-Glutamate <=> 2-Oxoglutarate. 2 L-Glutamate + NADP+ <=> L-Glutamine + 2-Oxoglutarate + NADPH + H+ (R00114, EC 1.4.1.13). Catalysed by glutamate synthase (NADPH) large chain: gltB (STNY_R00780).
- L-Glutamate <=> L-Glutamyl 5-phosphate. ATP + L-Glutamate <=> ADP + L-Glutamyl 5-phosphate (R00239, EC 2.7.2.11). Catalysed by glutamate 5-kinase: proB (STNY_R29090).
- Heme <=> Heme O. Heme + H2O + trans,trans-Farnesyl diphosphate <=> Heme O + Diphosphate (R07411, EC 2.5.1.141). Catalysed by heme o synthase: STNY_R03920.
- Heme O <=> Heme A. Heme O + H2O + 2 Acceptor <=> Heme A + 2 Reduced acceptor (R07412, EC 1.17.99.9). Catalysed by heme a synthase: STNY_R03910.
- 3-Phospho-D-glycerate <=> 3-Phospho-D-glyceroyl phosphate. ATP + 3-Phospho-D-glycerate <=> ADP + 3-Phospho-D-glyceroyl phosphate (R01512, EC 2.7.2.3). Catalysed by phosphoglycerate kinase: STNY_R34290.
- 3-Phospho-D-glycerate <=> 3-Phosphonooxypyruvate. 3-Phospho-D-glycerate + NAD+ <=> 3-Phosphonooxypyruvate + NADH + H+ (R01513, EC 1.1.1.95). Catalysed by D-3-phosphoglycerate dehydrogenase / 2-oxoglutarate reductase: serA (STNY_R18940).
- O-Phospho-L-serine <=> 3-Phosphonooxypyruvate. O-Phospho-L-serine + 2-Oxoglutarate <=> 3-Phosphonooxypyruvate + L-Glutamate (R04173, EC 2.6.1.52). Catalysed by phosphoserine aminotransferase: serC (STNY_R27290).
- L-Serine <=> L-Cysteine. L-Serine + Hydrogen sulfide <=> L-Cysteine + H2O (R00891, EC 4.2.1.22). Catalysed by cystathionine beta-synthase: STNY_R05550.
- L-Serine <=> L-Cystathionine. L-Serine + L-Homocysteine <=> L-Cystathionine + H2O (R01290, EC 4.2.1.22). Catalysed by cystathionine beta-synthase: STNY_R05550.
- L-Cystathionine <=> L-Cysteine. L-Cystathionine + H2O <=> L-Cysteine + Ammonia + 2-Oxobutanoate (R01001, EC 4.4.1.1). Catalysed by cystathionine gamma-lyase: STNY_R05560.
- 2-(2'-Methylthio)ethylmalic acid <=> 3-(2'-Methylthio)ethylmalic acid (R08620, EC 4.2.1.170). Catalysed by 3-isopropylmalate/(R)-2-methylmalate dehydratase large subunit: leuC.
- 2-Phospho-D-glycerate <=> Phosphoenolpyruvate. 2-Phospho-D-glycerate <=> Phosphoenolpyruvate + H2O (R00658, EC 4.2.1.11). Catalysed by enolase 1/2/3: eno (STNY_R15740).
- 2-Phospho-D-glycerate <=> 3-Phospho-D-glycerate (R01518, EC 5.4.2.11). Catalysed by 2,3-bisphosphoglycerate-dependent phosphoglycerate mutase: gpmA (STNY_R13150).
- Ammonia <=> L-Glutamine. L-Glutamine + H2O <=> L-Glutamate + Ammonia (R00256, EC 6.3.5.5). Catalysed by carbamoyl-phosphate synthase large subunit: carB; carbamoyl-phosphate synthase small subunit: carA.
- L-Proline <=> (S)-1-Pyrroline-5-carboxylate. L-Proline + Quinone <=> (S)-1-Pyrroline-5-carboxylate + Hydroquinone (R01253, EC 1.5.5.2). Catalysed by RHH-type transcriptional regulator, proline utilization regulon repressor / proline dehydrogenase / delta 1-pyrroline-5-carboxylate dehydrogenase: putA (STNY_R03810).
- ATP + Glycerol <=> ADP + sn-Glycerol 3-phosphate (R00847, EC 2.7.1.30). Catalysed by glycerol kinase: glpK (STNY_R37400).
- Phosphatidate <=> CDP-diacylglycerol. CDP-diacylglycerol + H2O <=> CMP + Phosphatidate (R01797, EC 3.6.1.26). Catalysed by CDP-diacylglycerol pyrophosphatase: STNY_R25470.
- Phosphatidylserine <=> Phosphatidylethanolamine. Phosphatidylserine <=> Phosphatidylethanolamine + CO2 (R02055, EC 4.1.1.65). Catalysed by phosphatidylserine decarboxylase: psd (STNY_R30360).
- Phosphatidylcholine <=> 1,2-Diacyl-sn-glycerol. Phosphatidylcholine + H2O <=> 1,2-Diacyl-sn-glycerol + Choline phosphate (R01312, EC 3.1.4.3). Catalysed by phospholipase C: STNY_R16110.
- 1,2-Diacyl-sn-glycerol <=> Phosphatidate. ATP + 1,2-Diacyl-sn-glycerol <=> ADP + Phosphatidate (R02240, EC 2.7.1.107). Catalysed by diacylglycerol kinase (ATP): STNY_R24630.
- Phosphatidylethanolamine <=> 1,2-Diacyl-sn-glycerol. Phosphatidylethanolamine + H2O <=> 1,2-Diacyl-sn-glycerol + Ethanolamine phosphate (R02052, EC 3.1.4.3). Catalysed by phospholipase C: STNY_R16110.
- ADP <=> ATP. ATP + NDP <=> ADP + Nucleoside triphosphate (R00331, EC 2.7.4.6). Catalysed by nucleoside-diphosphate kinase: ndk (STNY_R17810).
- S-Adenosylmethioninamine + Putrescine <=> Spermidine. S-Adenosylmethioninamine + Putrescine <=> 5'-Methylthioadenosine + Spermidine (R01920, EC 2.5.1.16). Catalysed by spermidine synthase: speE (STNY_R39560).
- sn-Glycerol 3-phosphate <=> Glycerone phosphate. sn-Glycerol 3-phosphate + NAD+ <=> Glycerone phosphate + NADH + H+ (R00842, EC 1.1.1.94). Catalysed by glycerol-3-phosphate dehydrogenase (NAD(P)+): STNY_R01470.
- sn-Glycerol 3-phosphate <=> Glycerone phosphate. sn-Glycerol 3-phosphate + NADP+ <=> Glycerone phosphate + NADPH + H+ (R00844, EC 1.1.1.94). Catalysed by glycerol-3-phosphate dehydrogenase (NAD(P)+): STNY_R01470.
- sn-Glycerol 3-phosphate <=> 1-Acyl-sn-glycerol 3-phosphate. sn-Glycerol 3-phosphate + Acyl-CoA <=> 1-Acyl-sn-glycerol 3-phosphate + CoA (R00851, EC 2.3.1.15). Catalysed by glycerol-3-phosphate O-acyltransferase: plsB (STNY_R00700).
- 2-Polyprenyl-6-methoxyphenol <=> 2-Polyprenyl-6-methoxy-1,4-benzoquinone. 2-Polyprenyl-6-methoxyphenol + Oxygen <=> 2-Polyprenyl-6-methoxy-1,4-benzoquinone + H2O (R08773, EC 1.14.13.-). Catalysed by 2-octaprenyl-6-methoxyphenol hydroxylase: ubiH.
- 2-Polyprenyl-6-methoxy-1,4-benzoquinone <=> 2-Polyprenyl-3-methyl-6-methoxy-1,4-benzoquinone. 2-Polyprenyl-6-methoxy-1,4-benzoquinone + S-Adenosyl-L-methionine <=> 2-Polyprenyl-3-methyl-6-methoxy-1,4-benzoquinone + S-Adenosyl-L-homocysteine (R08774). Catalysed by demethylmenaquinone methyltransferase / 2-methoxy-6-polyprenyl-1,4-benzoquinol methylase: ubiE.
- 2-Polyprenyl-3-methyl-6-methoxy-1,4-benzoquinone <=> 2-Polyprenyl-3-methyl-5-hydroxy-6-methoxy-1,4-benzoquinone. 2-Polyprenyl-3-methyl-6-methoxy-1,4-benzoquinone + Reduced acceptor + Oxygen <=> 2-Polyprenyl-3-methyl-5-hydroxy-6-methoxy-1,4-benzoquinone + Acceptor + H2O (R08775, EC 1.14.13.-). Catalysed by 3-demethoxyubiquinol 3-hydroxylase: coq7.
- D-Fructose 6-phosphate <=> D-Fructose 1,6-bisphosphate. ATP + D-Fructose 6-phosphate <=> ADP + D-Fructose 1,6-bisphosphate (R00756, EC 2.7.1.11). Catalysed by ATP-dependent phosphofructokinase / diphosphate-dependent phosphofructokinase: STNY_R35170.
- D-Fructose 1,6-bisphosphate <=> Glycerone phosphate + D-Glyceraldehyde 3-phosphate (R01068, EC 4.1.2.13). Catalysed by fructose-bisphosphate aldolase, class I: STNY_R34260.
- D-Glyceraldehyde 3-phosphate <=> Glycerone phosphate (R01015, EC 5.3.1.1). Catalysed by triosephosphate isomerase (TIM): STNY_R30160.
- D-Glyceraldehyde 3-phosphate <=> 3-Phospho-D-glyceroyl phosphate. D-Glyceraldehyde 3-phosphate + Orthophosphate + NAD+ <=> 3-Phospho-D-glyceroyl phosphate + NADH + H+ (R01061, EC 1.2.1.12). Catalysed by glyceraldehyde 3-phosphate dehydrogenase (phosphorylating): gap (STNY_R34320).
- D-Glyceraldehyde 3-phosphate + D-Fructose 6-phosphate <=> D-Erythrose 4-phosphate + D-Xylulose 5-phosphate. D-Fructose 6-phosphate + D-Glyceraldehyde 3-phosphate <=> D-Erythrose 4-phosphate + D-Xylulose 5-phosphate (R01067, EC 2.2.1.1). Catalysed by transketolase: tkt (STNY_R34440).
- D-Glyceraldehyde 3-phosphate + Sedoheptulose 7-phosphate <=> D-Xylulose 5-phosphate + D-Ribose 5-phosphate. Sedoheptulose 7-phosphate + D-Glyceraldehyde 3-phosphate <=> D-Ribose 5-phosphate + D-Xylulose 5-phosphate (R01641, EC 2.2.1.1). Catalysed by transketolase: tkt.
- D-Ribose 5-phosphate <=> D-Ribulose 5-phosphate (R01056, EC 5.3.1.6). Catalysed by ribose 5-phosphate isomerase A: rpiA (STNY_R34970).
- D-Fructose 6-phosphate <=> D-Fructose 1,6-bisphosphate. D-Fructose 1,6-bisphosphate + H2O <=> D-Fructose 6-phosphate + Orthophosphate (R00762, EC 3.1.3.11). Catalysed by fructose-1,6-bisphosphatase I: STNY_R00210.
- D-Fructose 6-phosphate <=> D-Fructose 1,6-bisphosphate. Diphosphate + D-Fructose 6-phosphate <=> Orthophosphate + D-Fructose 1,6-bisphosphate (R00764, EC 2.7.1.90). Catalysed by ATP-dependent phosphofructokinase / diphosphate-dependent phosphofructokinase: STNY_R35170.
- 2-Oxoadipate <=> Glutaryl-CoA. 2-Oxoadipate + CoA + NAD+ <=> Glutaryl-CoA + CO2 + NADH + H+ (R01933, EC 1.2.1.-). Catalysed by dihydrolipoyl dehydrogenase: lpdA; 2-oxoglutarate dehydrogenase E2 component (dihydrolipoamide succinyltransferase): sucB.
- Indole <=> L-Tryptophan. L-Serine + Indole <=> L-Tryptophan + H2O (R00674, EC 4.2.1.20). Catalysed by tryptophan synthase alpha chain: STNY_R30230; tryptophan synthase beta chain: trpB.
- S-Adenosyl-L-methionine <=> S-Adenosylmethioninamine. S-Adenosyl-L-methionine + H+ <=> S-Adenosylmethioninamine + CO2 (R00178, EC 4.1.1.50). Catalysed by S-adenosylmethionine decarboxylase: speD (STNY_R39020).
- L-Arginine <=> Urea + L-Ornithine. L-Arginine + H2O <=> L-Ornithine + Urea (R00551, EC 3.5.3.1). Catalysed by arginase: rocF (STNY_R02870).
- L-Arginine <=> Agmatine. L-Arginine <=> Agmatine + CO2 (R00566, EC 4.1.1.19). Catalysed by arginine decarboxylase: speA (STNY_R39550).
- (S)-Malate <=> Oxaloacetate. (S)-Malate + Quinone <=> Oxaloacetate + Hydroquinone (R00361, EC 1.1.5.4). Catalysed by malate dehydrogenase (quinone): mqo (STNY_R12020).
- (S)-Malate <=> Fumarate. (S)-Malate <=> Fumarate + H2O (R01082, EC 4.2.1.2). Catalysed by fumarate hydratase, class I: STNY_R28440; fumarate hydratase, class II: STNY_R28130.
- alpha-D-Glucose 6-phosphate <=> beta-D-Glucose 6-phosphate (R02739, EC 5.3.1.9). Catalysed by glucose-6-phosphate isomerase: pgi (STNY_R16410).
- beta-D-Glucose 6-phosphate <=> D-Glucono-1,5-lactone 6-phosphate. beta-D-Glucose 6-phosphate + NADP+ <=> D-Glucono-1,5-lactone 6-phosphate + NADPH + H+ (R02736, EC 1.1.1.363, 1.1.1.49). Catalysed by glucose-6-phosphate 1-dehydrogenase: zwf (STNY_R16510).
- D-Glucono-1,5-lactone 6-phosphate <=> 6-Phospho-D-gluconate. D-Glucono-1,5-lactone 6-phosphate + H2O <=> 6-Phospho-D-gluconate (R02035, EC 3.1.1.31). Catalysed by 6-phosphogluconolactonase: pgl (STNY_R16490).
- 6-Phospho-D-gluconate <=> D-Ribulose 5-phosphate. 6-Phospho-D-gluconate + NADP+ <=> D-Ribulose 5-phosphate + CO2 + NADPH + H+ (R01528, EC 1.1.1.44). Catalysed by 6-phosphogluconate dehydrogenase: gnd (STNY_R36530).
- 6-Phospho-D-gluconate <=> D-Ribulose 5-phosphate. 6-Phospho-D-gluconate + NAD+ <=> D-Ribulose 5-phosphate + CO2 + NADH + H+ (R10221, EC 1.1.1.343). Catalysed by 6-phosphogluconate dehydrogenase: gnd.
- beta-D-Glucose 6-phosphate <=> D-Glucono-1,5-lactone 6-phosphate. beta-D-Glucose 6-phosphate + NAD+ <=> D-Glucono-1,5-lactone 6-phosphate + NADH + H+ (R10907, EC 1.1.1.363). Catalysed by glucose-6-phosphate 1-dehydrogenase: zwf.
- alpha-D-Glucose 6-phosphate <=> beta-D-Fructose 6-phosphate (R02740, EC 5.3.1.9). Catalysed by glucose-6-phosphate isomerase: pgi.
- alpha-D-Glucose 6-phosphate <=> D-Fructose 6-phosphate (R13199, EC 5.3.1.9). Catalysed by glucose-6-phosphate isomerase: pgi.
- D-Glucose 6-phosphate <=> D-Glucose. ATP + D-Glucose <=> ADP + D-Glucose 6-phosphate (R00299, EC 2.7.1.2). Catalysed by glucokinase: STNY_R16500.
- D-Glucose 6-phosphate <=> D-Fructose 6-phosphate (R00771, EC 5.3.1.9). Catalysed by glucose-6-phosphate isomerase: pgi.
- Starch <=> D-Glucose 1-phosphate. Starch + Orthophosphate <=> Amylose + D-Glucose 1-phosphate (R02111, EC 2.4.1.1). Catalysed by 4-alpha-glucanotransferase: STNY_R24300.
- Starch <=> Maltose + Dextrin. Starch <=> Dextrin + Maltose (R02112, EC 3.2.1.1). Catalysed by maltose alpha-D-glucosyltransferase / alpha-amylase: STNY_R23200.
- Maltodextrin <=> Maltose. Maltodextrin + H2O <=> Maltose (R11262, EC 3.2.1.1). Catalysed by maltose alpha-D-glucosyltransferase / alpha-amylase: STNY_R23200.
- L-Homoserine <=> O-Succinyl-L-homoserine. Succinyl-CoA + L-Homoserine <=> CoA + O-Succinyl-L-homoserine (R01777, EC 2.3.1.46). Catalysed by homoserine O-acetyltransferase/O-succinyltransferase: STNY_R28940.
- Succinate <=> Succinyl-CoA. ATP + Succinate + CoA <=> ADP + Orthophosphate + Succinyl-CoA (R00405, EC 6.2.1.5). Catalysed by succinyl-CoA synthetase alpha subunit: sucD (STNY_R33820); succinyl-CoA synthetase beta subunit: sucC (STNY_R33830).
- Succinate <=> Fumarate. Quinone + Succinate <=> Hydroquinone + Fumarate (R02164, EC 1.3.5.1). Catalysed by succinate dehydrogenase flavoprotein subunit: STNY_R16560; succinate dehydrogenase iron-sulfur subunit: STNY_R16570; succinate dehydrogenase cytochrome b subunit: sdhC (STNY_R16540); succinate dehydrogenase membrane anchor subunit: sdhD (STNY_R16550).
- Succinate <=> Succinyl-CoA. Succinyl-CoA + Acetate <=> Acetyl-CoA + Succinate (R10343, EC 2.8.3.18). Catalysed by succinyl-CoA:acetate CoA-transferase: STNY_R04210.
- beta-Citronellol <=> (R)-(+)-Citronellal. beta-Citronellol + NAD+ <=> (R)-(+)-Citronellal + NADH + H+ (R10125, EC 1.1.1.-). Catalysed by citronellol/citronellal dehydrogenase: STNY_R35090.
- Penicillin <=> Penicilloic acid. Penicillin + H2O <=> Penicilloic acid (R06363, EC 3.5.2.6). Catalysed by beta-lactamase class A: blaL2 (STNY_R33540).
- Fe-coproporphyrin III <=> Coproporphyrin III. Fe-coproporphyrin III + 2 H+ <=> Coproporphyrin III + Fe2+ (R11329, EC 4.99.1.9). Catalysed by protoporphyrin/coproporphyrin ferrochelatase: hemH.
- Aminofructose 6-phosphate <=> Iminoerythrose 4-phosphate. Aminofructose 6-phosphate + D-Ribose 5-phosphate <=> Iminoerythrose 4-phosphate + Sedoheptulose 7-phosphate (R06590, EC 2.2.1.1). Catalysed by transketolase: tkt.
- AMP <=> ADP. ATP + AMP <=> 2 ADP (R00127, EC 2.7.4.3). Catalysed by adenylate kinase: STNY_R35160.
- IMP <=> 1-(5'-Phosphoribosyl)-5-formamido-4-imidazolecarboxamide. IMP + H2O <=> 1-(5'-Phosphoribosyl)-5-formamido-4-imidazolecarboxamide (R01127, EC 3.5.4.10). Catalysed by phosphoribosylaminoimidazolecarboxamide formyltransferase / IMP cyclohydrolase: purH (STNY_R38550).
- IMP <=> Xanthosine 5'-phosphate. IMP + NAD+ + H2O <=> Xanthosine 5'-phosphate + NADH + H+ (R01130, EC 1.1.1.205). Catalysed by IMP dehydrogenase: guaB (STNY_R17910).
- Xanthosine 5'-phosphate <=> Xanthine. Xanthosine 5'-phosphate + Diphosphate <=> Xanthine + 5-Phospho-alpha-D-ribose 1-diphosphate (R02142, EC 2.4.2.8). Catalysed by hypoxanthine phosphoribosyltransferase: STNY_R31400.
- Xanthosine 5'-phosphate <=> Xanthosine. Xanthosine 5'-phosphate + H2O <=> Xanthosine + Orthophosphate (R02719, EC 3.1.3.5). Catalysed by 5'/3'-nucleotidase: surE (STNY_R15800).
- L-Asparagine <=> L-Aspartate. L-Asparagine + H2O <=> L-Aspartate + Ammonia (R00485, EC 3.5.1.1). Catalysed by L-asparaginase / beta-aspartyl-peptidase: STNY_R08010.
- L-Asparagine <=> L-Aspartate. ATP + L-Aspartate + L-Glutamine + H2O <=> AMP + Diphosphate + L-Asparagine + L-Glutamate (R00578, EC 6.3.5.4). Catalysed by asparagine synthase (glutamine-hydrolysing): asnB (STNY_R05410), asnB (STNY_R13990), asnB (STNY_R28280).
- Ethanol <=> Acetaldehyde. Ethanol + NADP+ <=> Acetaldehyde + NADPH + H+ (R00746, EC 1.1.1.2). Catalysed by alcohol dehydrogenase (NADP+): STNY_R36060.
- Ethanol <=> Acetaldehyde. Ethanol + NAD+ <=> Acetaldehyde + NADH + H+ (R00754, EC 1.1.1.1). Catalysed by S-(hydroxymethyl)glutathione dehydrogenase / alcohol dehydrogenase: STNY_R35980; alcohol dehydrogenase, propanol-preferring: adhP (STNY_R00290).
- 5-Phosphoribosylamine <=> 5-Phospho-alpha-D-ribose 1-diphosphate. 5-Phosphoribosylamine + Diphosphate + L-Glutamate <=> L-Glutamine + 5-Phospho-alpha-D-ribose 1-diphosphate + H2O (R01072, EC 2.4.2.14). Catalysed by amidophosphoribosyltransferase: purF (STNY_R08760).
- L-Leucine <=> 4-Methyl-2-oxopentanoate. L-Leucine + H2O + NAD+ <=> 4-Methyl-2-oxopentanoate + Ammonia + NADH + H+ (R01088, EC 1.4.1.9). Catalysed by leucine dehydrogenase: STNY_R31260.
- Butanoyl-CoA <=> Crotonoyl-CoA. Butanoyl-CoA + NAD+ <=> Crotonoyl-CoA + NADH + H+ (R01171, EC 1.3.1.44). Catalysed by enoyl-[acyl-carrier protein] reductase / trans-2-enoyl-CoA reductase (NAD+): STNY_R17310.
- beta-D-Glucose <=> beta-D-Glucose 6-phosphate. ATP + beta-D-Glucose <=> ADP + beta-D-Glucose 6-phosphate (R01600, EC 2.7.1.2). Catalysed by glucokinase: STNY_R16500.
- alpha-D-Glucose <=> alpha-D-Glucose 6-phosphate. ATP + alpha-D-Glucose <=> ADP + alpha-D-Glucose 6-phosphate (R01786, EC 2.7.1.2). Catalysed by glucokinase: STNY_R16500.
- (S)-3-Hydroxybutanoyl-CoA <=> Acetoacetyl-CoA. (S)-3-Hydroxybutanoyl-CoA + NAD+ <=> Acetoacetyl-CoA + NADH + H+ (R01975, EC 1.1.1.35). Catalysed by 3-hydroxyacyl-CoA dehydrogenase / enoyl-CoA hydratase / 3-hydroxybutyryl-CoA epimerase: STNY_R31550.
- N-Acetylornithine <=> N-Acetyl-L-glutamate 5-semialdehyde. N-Acetylornithine + 2-Oxoglutarate <=> N-Acetyl-L-glutamate 5-semialdehyde + L-Glutamate (R02283, EC 2.6.1.11). Catalysed by acetylornithine/N-succinyldiaminopimelate aminotransferase: STNY_R35050.
- Prunasin <=> Mandelonitrile. Prunasin + H2O <=> Mandelonitrile + D-Glucose (R02558, EC 3.2.1.21). Catalysed by beta-glucosidase: STNY_R22470.
- Prunasin <=> Amygdalin. Prunasin + D-Glucose <=> Amygdalin + H2O (R02985, EC 3.2.1.21). Catalysed by beta-glucosidase: STNY_R22470.
- (S)-3-Hydroxybutanoyl-CoA <=> Crotonoyl-CoA. (S)-3-Hydroxybutanoyl-CoA <=> Crotonoyl-CoA + H2O (R03026, EC 4.2.1.17). Catalysed by 3-hydroxyacyl-CoA dehydrogenase / enoyl-CoA hydratase / 3-hydroxybutyryl-CoA epimerase: STNY_R31550.
- Links (S)-2-Methylbutanoyl-CoA and CoA. (S)-2-Methylbutanoyl-CoA + Enzyme N6-(dihydrolipoyl)lysine <=> CoA + [Dihydrolipoyllysine-residue (2-methylpropanoyl)transferase] S-(2-methylbutanoyl)dihydrolipoyllysine (R03174, EC 2.3.1.168). Catalysed by 2-oxoisovalerate dehydrogenase E2 component (dihydrolipoyl transacylase): STNY_R39370.
- 5-Phosphoribosylamine <=> 5'-Phosphoribosylglycinamide. ATP + 5-Phosphoribosylamine + Glycine <=> ADP + Orthophosphate + 5'-Phosphoribosylglycinamide (R04144, EC 6.3.4.13). Catalysed by phosphoribosylamine---glycine ligase: purD (STNY_R38560).
- 5'-Phosphoribosyl-N-formylglycinamide <=> 2-(Formamido)-N1-(5'-phosphoribosyl)acetamidine. ATP + 5'-Phosphoribosyl-N-formylglycinamide + L-Glutamine + H2O <=> ADP + Orthophosphate + 2-(Formamido)-N1-(5'-phosphoribosyl)acetamidine + L-Glutamate (R04463, EC 6.3.5.3). Catalysed by phosphoribosylformylglycinamidine synthase: purL (STNY_R06090).
- Aminoimidazole ribotide <=> 5-Carboxyamino-1-(5-phospho-D-ribosyl)imidazole. ATP + Aminoimidazole ribotide + HCO3- <=> ADP + Orthophosphate + 5-Carboxyamino-1-(5-phospho-D-ribosyl)imidazole (R07404, EC 6.3.4.18). Catalysed by 5-(carboxyamino)imidazole ribonucleotide synthase: STNY_R14930.
- 5-Carboxyamino-1-(5-phospho-D-ribosyl)imidazole <=> 1-(5-Phospho-D-ribosyl)-5-amino-4-imidazolecarboxylate (R07405, EC 5.4.99.18). Catalysed by 5-(carboxyamino)imidazole ribonucleotide mutase: purE (STNY_R14920).
- 1-(5'-Phosphoribosyl)-5-amino-4-(N-succinocarboxamide)-imidazole <=> 1-(5'-Phosphoribosyl)-5-amino-4-imidazolecarboxamide. 1-(5'-Phosphoribosyl)-5-amino-4-(N-succinocarboxamide)-imidazole <=> Fumarate + 1-(5'-Phosphoribosyl)-5-amino-4-imidazolecarboxamide (R04559, EC 4.3.2.2). Catalysed by adenylosuccinate lyase: purB (STNY_R28140).
- 1-(5'-Phosphoribosyl)-5-amino-4-imidazolecarboxamide <=> 1-(5'-Phosphoribosyl)-5-formamido-4-imidazolecarboxamide. 10-Formyltetrahydrofolate + 1-(5'-Phosphoribosyl)-5-amino-4-imidazolecarboxamide <=> Tetrahydrofolate + 1-(5'-Phosphoribosyl)-5-formamido-4-imidazolecarboxamide (R04560, EC 2.1.2.3). Catalysed by phosphoribosylaminoimidazolecarboxamide formyltransferase / IMP cyclohydrolase: purH.
- 5'-Phosphoribosylglycinamide <=> 5'-Phosphoribosyl-N-formylglycinamide. Formate + ATP + 5'-Phosphoribosylglycinamide <=> ADP + Orthophosphate + 5'-Phosphoribosyl-N-formylglycinamide (R06974, EC 6.3.1.21). Catalysed by phosphoribosylglycinamide formyltransferase 2: purT (STNY_R12240).
- (2S,3S)-3-Hydroxy-2-methylbutanoyl-CoA <=> 2-Methylacetoacetyl-CoA. (2S,3S)-3-Hydroxy-2-methylbutanoyl-CoA + NAD+ <=> 2-Methylacetoacetyl-CoA + NADH + H+ (R04203, EC 1.1.1.35). Catalysed by 3-hydroxyacyl-CoA dehydrogenase / enoyl-CoA hydratase / 3-hydroxybutyryl-CoA epimerase: STNY_R31550.
- (2S,3S)-3-Hydroxy-2-methylbutanoyl-CoA <=> 2-Methylbut-2-enoyl-CoA. (2S,3S)-3-Hydroxy-2-methylbutanoyl-CoA <=> 2-Methylbut-2-enoyl-CoA + H2O (R04204, EC 4.2.1.17). Catalysed by 3-hydroxyacyl-CoA dehydrogenase / enoyl-CoA hydratase / 3-hydroxybutyryl-CoA epimerase: STNY_R31550.
- 2-Octaprenyl-6-methoxy-1,4-benzoquinone <=> 2-Octaprenyl-3-methyl-6-methoxy-1,4-benzoquinone. 2-Octaprenyl-6-methoxy-1,4-benzoquinone + S-Adenosyl-L-methionine <=> 2-Octaprenyl-3-methyl-6-methoxy-1,4-benzoquinone + S-Adenosyl-L-homocysteine (R04990). Catalysed by demethylmenaquinone methyltransferase / 2-methoxy-6-polyprenyl-1,4-benzoquinol methylase: ubiE.
- 2-Octaprenyl-3-methyl-5-hydroxy-6-methoxy-1,4-benzoquinone <=> Ubiquinone-8. 2-Octaprenyl-3-methyl-5-hydroxy-6-methoxy-1,4-benzoquinone + S-Adenosyl-L-methionine <=> Ubiquinone-8 + S-Adenosyl-L-homocysteine (R05614, EC 2.1.1.64). Catalysed by 2-polyprenyl-6-hydroxyphenyl methylase / 3-demethylubiquinone-9 3-methyltransferase: ubiG.
- UDP-glucose <=> D-Glucose 1-phosphate. UTP + D-Glucose 1-phosphate <=> Diphosphate + UDP-glucose (R00289, EC 2.7.7.9). Catalysed by UTP--glucose-1-phosphate uridylyltransferase: galU (STNY_R17770).
- Sucrose <=> D-Fructose. Sucrose + H2O <=> D-Fructose + D-Glucose (R00801, EC 3.2.1.20). Catalysed by alpha-glucosidase: STNY_R11390, STNY_R40000.
- UDP-glucose <=> alpha,alpha'-Trehalose 6-phosphate. UDP-glucose + alpha-D-Glucose 6-phosphate <=> UDP + alpha,alpha'-Trehalose 6-phosphate (R02737, EC 2.4.1.15). Catalysed by trehalose 6-phosphate synthase: otsA (STNY_R33740).
- alpha,alpha'-Trehalose 6-phosphate <=> alpha,alpha-Trehalose. alpha,alpha'-Trehalose 6-phosphate + H2O <=> alpha,alpha-Trehalose + Orthophosphate (R02778, EC 3.1.3.12). Catalysed by trehalose 6-phosphate phosphatase: otsB (STNY_R33720).
- (S)-3-Methyl-2-oxopentanoic acid + Enzyme N6-(lipoyl)lysine <=> [Dihydrolipoyllysine-residue (2-methylpropanoyl)transferase] S-(2-methylbutanoyl)dihydrolipoyllysine + CO2 (R04225, EC 1.2.4.4). Catalysed by 2-oxoisovalerate dehydrogenase E1 component subunit alpha: pdhA (STNY_R39340); 2-oxoisovalerate dehydrogenase E1 component subunit beta: STNY_R39350; 2-oxoisovalerate dehydrogenase E1 component: STNY_R28290.
- Enzyme N6-(dihydrolipoyl)lysine + NAD+ <=> Enzyme N6-(lipoyl)lysine + NADH + H+ (R07618, EC 1.8.1.4). Catalysed by dihydrolipoyl dehydrogenase: lpdA.

Modules complete in this genome:
- Valine/isoleucine biosynthesis, pyruvate => valine / 2-oxobutanoate => isoleucine (M00019)
- Shikimate pathway, phosphoenolpyruvate + erythrose-4P => chorismate (M00022)
- Tryptophan biosynthesis, chorismate => tryptophan (M00023)
- Phenylalanine biosynthesis, chorismate => phenylpyruvate => phenylalanine (M00024)
- Riboflavin biosynthesis, plants and bacteria, GTP => riboflavin/FMN/FAD (M00125)
- Histidine biosynthesis, PRPP => histidine (M00026)
- Glyoxylate cycle (M00012)
- Pantothenate biosynthesis, valine/L-aspartate => pantothenate (M00119)
- Heme biosynthesis, plants and bacteria, glutamate => heme (M00121)
- Leucine biosynthesis, 2-oxoisovalerate => 2-oxoisocaproate (M00432)
- dTDP-L-Rha biosynthesis, Glc-1P => dTDP-L-Rha (M00793)

Related pathways:
- Glycolysis / Gluconeogenesis; Citrate cycle (TCA cycle); Pentose phosphate pathway; Ascorbate and aldarate metabolism; Ubiquinone and other terpenoid-quinone biosynthesis; Arginine biosynthesis; Purine metabolism; Alanine, aspartate and glutamate metabolism; Glycine, serine and threonine metabolism; Monobactam biosynthesis; Cysteine and methionine metabolism; Valine, leucine and isoleucine degradation; Valine, leucine and isoleucine biosynthesis; Lysine biosynthesis; Penicillin and cephalosporin biosynthesis; Carbapenem biosynthesis; Histidine metabolism; Tryptophan metabolism; Phenylalanine, tyrosine and tryptophan biosynthesis; Novobiocin biosynthesis; Cyanoamino acid metabolism; Starch and sucrose metabolism; Streptomycin biosynthesis; Polyketide sugar unit biosynthesis; Acarbose and validamycin biosynthesis; Glycerophospholipid metabolism; alpha-Linolenic acid metabolism; Glyoxylate and dicarboxylate metabolism; Butanoate metabolism; Riboflavin metabolism; Pantothenate and CoA biosynthesis; Porphyrin metabolism; Terpenoid backbone biosynthesis; Biosynthesis of various plant secondary metabolites; Biosynthesis of siderophore group nonribosomal peptides
